Phenylalanine metabolism in an organism or community that the file does not name
Subsystem of 1496.3070.PATRIC.KEGGprot.bhi (csbl/cdifficile_diet_interactions), a genome-scale metabolic model of an organism or community that the file does not name. It holds 15 reactions and 34 genes.
The model file names no subsystems; reactions are grouped by the subsystem or pathway that their identifiers have in BiGG, VMH, KEGG or MetaCyc, so a group may be only a fragment of its pathway.
Gene identifiers with a prefix, such as cdf:CD630_10580, appear to be sequence matches in KEGG and can belong to other species.

1. 3-Hydroxyadipyl-Coa Dehydrogenase (rxn37809_c), EC 1.1.1.157, 1.1.1.35
   NAD + (3S)-3-Hydroxyadipyl-CoA <-> NADH + 3-Oxoadipyl-CoA + H+  (cytosol)
   Genes: cdf:CD630_10580

2. Succinyl-CoA:acetyl-CoA C-acyltransferase (rxn00598_c), EC 2.3.1.-, 2.3.1.16, 2.3.1.174
   Acetyl-CoA + Succinyl-CoA <-> 3-Oxoadipyl-CoA + CoA  (cytosol)

3. N-Benzoylglycine amidohydrolase (rxn01037_c), EC 3.5.1.32
   Hippurate + H2O <-> Glycine + Benzoate  (cytosol)
   Genes: ngg:RG540_CH38170 or bage:BADSM9389_38660 or sht:KO02_09355 or ear:CCG31310 or ngl:RG1141_CH37520 or cpau:EHF44_05290 or rjg:CCGE525_33350 or bapi:BBC0122_000750 or roy:G3A56_12125 or cjj:CJJ81176_1004

4. Phenylpropanoate:NAD+ delta2-oxidoreductase (rxn01610_c), EC 1.3.1.31
   (E)-Cinnamate + NADH + H+ <-> Phenylpropanoate + NAD  (cytosol)
   Genes: nth:Nther_1022 or tep:TepRe1_1798 or twi:Thewi_0323

5. 3-phenylpropanoate,NADH:oxygen oxidoreductase (2,3-hydroxylating) (rxn04597_c), EC 1.14.12.19
   NADH + O2 + H+ + Phenylpropanoate -> cis-3-(3-carboxyethyl)-3,5-cyclohexadiene-1,2-diol + NAD  (cytosol)
   Genes: mten:GWK48_09685

6. Acetaldehyde Dehydrogenase (Acetylating) (rxn32711_c), EC 1.2.1.10
   NAD + CoA + Acetaldehyde <-> NADH + Acetyl-CoA + H+  (cytosol)
   Genes: pdc:CDIF630_03250 or cdc:CD196_1792

7. 3-oxo-5,6-dehydrosuberyl-CoA thiolase (rxn38535_c), EC 2.3.1.16
   (5Z)-7-carboxy-3-oxohept-5-enoyl-CoA + CoA <-> 5-Carboxy-2-pentenoyl-CoA + Acetyl-CoA  (cytosol)
   Genes: nfa:NFA_41970

8. Phenylalanine Transaminase (rxn38254_c), EC 2.6.1.1, 2.6.1.5, 2.6.1.57
   L-Glutamate + Phenylpyruvate <-> 2-Oxoglutarate + L-Phenylalanine  (cytosol)
   Genes: cdf:CD630_22000 or cdf:CD630_15490 or tep:TepRe1_2041 or cdf:CD630_13390 or pdc:CDIF630_03092 or cdf:CD630_01070 or cdf:CD630_23820 or mdv:C5Q96_00430

9. L-Phenylalanine:oxygen 2-oxidoreductase (decarboxylating) (rxn00489_c), EC 1.11.1.21, 1.11.1.7, 1.13.12.9
   O2 + L-Phenylalanine -> 2-Phenylacetamide + H2O + CO2  (cytosol)

10. 2-phenylacetamide amidohydrolase (rxn32389_c), EC 3.5.1.4
   2-Phenylacetamide + H2O + H+ <-> PACT + NH3  (cytosol)
   Genes: vei:Veis_0353 or fbt:D770_25305 or lagg:B0E33_10030

11. Phenylacetate-Coa Ligase (rxn30045_c), EC 6.2.1.30
   ATP + CoA + PACT -> Phenylacetyl-CoA + PPi + AMP + 2 H+  (cytosol)
   Genes: dwd:DSCW_47150 or dalk:DSCA_28400 or dba:Dbac_1405

12. trans-Cinnamate,NADH:oxygen oxidoreductase (2,3-hydroxylating) (rxn04598_c), EC 1.14.12.19
   NADH + O2 + H+ + (E)-Cinnamate -> cis-3-(3-Carboxyethenyl)-3,5-cyclohexadiene-1,2-diol + NAD  (cytosol)
   Genes: mten:GWK48_09685

13. Caffeoyl-CoA O-methyltransferase (rxn33688_c), EC 2.1.1.104
   Caffeoyl-CoA + S-Adenosyl-L-methionine <-> Feruloyl-CoA + S-Adenosyl-homocysteine + H+  (cytosol)
   Genes: bce:BC4378

14. 2-(1,2-Epoxy-1,2-Dihydrophenyl)Acetyl-Coa Isomerase (rxn16678_c), EC 5.3.3.18
   2-Oxepin-2(3H)-ylideneacetyl-CoA -> 2-(1,2-Epoxy-1,2-dihydrophenyl)acetyl-CoA  (cytosol)
   Genes: nfa:NFA_41970

15. Phenylpyruvate Dioxygenase (rxn38314_c), EC 1.13.11.27
   O2 + Phenylpyruvate -> 2-Hydroxyphenylacetate + CO2  (cytosol)
   Genes: eta:ETA_15010